Microbial metabolism in diverse environments - Gordonia sp. YC-JH1 (part 2 of 3)
KEGG pathway goc01120
Organism: Gordonia sp. YC-JH1 (Prokaryotes > Bacteria > Actinomycetota > Gordonia)
The steps and any description are KEGG's general ones. This genome's genes are matched to them by orthology.

## Further reactions
  5-Oxopentanoate <=> Glutarate. 5-Oxopentanoate + NAD+ + H2O <=> Glutarate + NADH + H+ (R02401, EC 1.2.1.20). Catalysed by succinate-semialdehyde dehydrogenase / glutarate-semialdehyde dehydrogenase: CXX93_02410, CXX93_05495, CXX93_08335.
  Glutaryl-CoA <=> Crotonoyl-CoA. Glutaryl-CoA + Electron-transferring flavoprotein <=> Crotonoyl-CoA + Reduced electron-transferring flavoprotein + CO2 (R02488, EC 1.3.8.6). Catalysed by glutaryl-CoA dehydrogenase: CXX93_01505.
  Glycine <=> L-Serine. 5,10-Methylenetetrahydrofolate + Glycine + H2O <=> Tetrahydrofolate + L-Serine (R00945, EC 2.1.2.1). Catalysed by glycine hydroxymethyltransferase: CXX93_15435, CXX93_16625.
  D-Glycerate <=> 2-Phospho-D-glycerate. D-Glycerate + ATP <=> 2-Phospho-D-glycerate + ADP (R08572, EC 2.7.1.165). Catalysed by glycerate 2-kinase: CXX93_10615.
  2-Phospho-D-glycerate <=> Phosphoenolpyruvate. 2-Phospho-D-glycerate <=> Phosphoenolpyruvate + H2O (R00658, EC 4.2.1.11). Catalysed by enolase 1/2/3: CXX93_17090.
  2-(1,2-Epoxy-1,2-dihydrophenyl)acetyl-CoA <=> 2-Oxepin-2(3H)-ylideneacetyl-CoA (R09837, EC 5.3.3.18). Catalysed by 2-(1,2-epoxy-1,2-dihydrophenyl)acetyl-CoA isomerase: CXX93_09000.
  3-Oxo-5,6-dehydrosuberyl-CoA <=> 5-Carboxy-2-pentenoyl-CoA. 3-Oxo-5,6-dehydrosuberyl-CoA + CoA <=> 5-Carboxy-2-pentenoyl-CoA + Acetyl-CoA (R09839, EC 2.3.1.223). Catalysed by 2-(1,2-epoxy-1,2-dihydrophenyl)acetyl-CoA isomerase: CXX93_09000.
  5-Carboxy-2-pentenoyl-CoA <=> (3S)-3-Hydroxyadipyl-CoA. 5-Carboxy-2-pentenoyl-CoA + H2O <=> (3S)-3-Hydroxyadipyl-CoA (R06942, EC 4.2.1.17). Catalysed by enoyl-CoA hydratase: CXX93_08625, CXX93_18950; 3-hydroxyacyl-CoA dehydrogenase / enoyl-CoA hydratase / 3-hydroxybutyryl-CoA epimerase: CXX93_04015.
  (3S)-3-Hydroxyadipyl-CoA <=> 3-Oxoadipyl-CoA. (3S)-3-Hydroxyadipyl-CoA + NAD+ <=> 3-Oxoadipyl-CoA + NADH + H+ (R06941, EC 1.1.1.157, 1.1.1.35). Catalysed by 3-hydroxybutyryl-CoA dehydrogenase: CXX93_00620, CXX93_08010, CXX93_11690, CXX93_16780; 3-hydroxyacyl-CoA dehydrogenase / enoyl-CoA hydratase / 3-hydroxybutyryl-CoA epimerase: CXX93_04015.
  3-Oxoadipyl-CoA <=> Succinyl-CoA. Succinyl-CoA + Acetyl-CoA <=> CoA + 3-Oxoadipyl-CoA (R00829, EC 2.3.1.16). Catalysed by acetyl-CoA acyltransferase: CXX93_00540, CXX93_14790.
  Benzoate <=> (1R,6S)-1,6-Dihydroxycyclohexa-2,4-diene-1-carboxylate. Benzoate + NADH + H+ + Oxygen <=> (1R,6S)-1,6-Dihydroxycyclohexa-2,4-diene-1-carboxylate + NAD+ (R05621, EC 1.14.12.10). Catalysed by benzoate/toluate 1,2-dioxygenase subunit alpha: benA (CXX93_01335); benzoate/toluate 1,2-dioxygenase reductase component: CXX93_01345.
  Toluate <=> cis-1,2-Dihydroxy-4-methylcyclohexa-3,5-diene-1-carboxylate. Toluate + Oxygen + NADH + H+ <=> cis-1,2-Dihydroxy-4-methylcyclohexa-3,5-diene-1-carboxylate + NAD+ (R05290, EC 1.14.12.-). Catalysed by benzoate/toluate 1,2-dioxygenase subunit alpha: benA; benzoate/toluate 1,2-dioxygenase reductase component: CXX93_01345.
  o-Toluate <=> 1,2-Dihydroxy-6-methylcyclohexa-3,5-dienecarboxylate. o-Toluate + Oxygen + NADH + H+ <=> 1,2-Dihydroxy-6-methylcyclohexa-3,5-dienecarboxylate + NAD+ (R05428, EC 1.14.12.-). Catalysed by benzoate/toluate 1,2-dioxygenase subunit alpha: benA; benzoate/toluate 1,2-dioxygenase reductase component: CXX93_01345.
  m-Methylbenzoate <=> 1,6-Dihydroxy-5-methylcyclohexa-2,4-dienecarboxylate. m-Methylbenzoate + NADH + Oxygen + H+ <=> 1,6-Dihydroxy-5-methylcyclohexa-2,4-dienecarboxylate + NAD+ (R05665, EC 1.14.12.-). Catalysed by benzoate/toluate 1,2-dioxygenase subunit alpha: benA; benzoate/toluate 1,2-dioxygenase reductase component: CXX93_01345.
  5,10-Methylenetetrahydromethanopterin <=> 5-Methyl-5,6,7,8-tetrahydromethanopterin. 5,10-Methylenetetrahydromethanopterin + Reduced coenzyme F420 <=> 5-Methyl-5,6,7,8-tetrahydromethanopterin + Coenzyme F420 (R04464, EC 1.5.98.2). Catalysed by 5,10-methylenetetrahydromethanopterin reductase: CXX93_05420.
  Acetate <=> Acetyl-CoA. ATP + Acetate + CoA <=> AMP + Diphosphate + Acetyl-CoA (R00235, EC 6.2.1.1). Catalysed by acetyl-CoA synthetase: acs (CXX93_04495), CXX93_05930.
  10-Formyltetrahydrofolate <=> 5,10-Methenyltetrahydrofolate. 5,10-Methenyltetrahydrofolate + H2O <=> 10-Formyltetrahydrofolate + H+ (R01655, EC 3.5.4.9). Catalysed by methylenetetrahydrofolate dehydrogenase (NADP+) / methenyltetrahydrofolate cyclohydrolase: CXX93_16185.
  5,10-Methenyltetrahydrofolate <=> 5,10-Methylenetetrahydrofolate. 5,10-Methylenetetrahydrofolate + NADP+ <=> 5,10-Methenyltetrahydrofolate + NADPH (R01220, EC 1.5.1.5). Catalysed by methylenetetrahydrofolate dehydrogenase (NADP+) / methenyltetrahydrofolate cyclohydrolase: CXX93_16185.
  5,10-Methylenetetrahydrofolate <=> 5-Methyltetrahydrofolate. 5-Methyltetrahydrofolate + NAD+ <=> 5,10-Methylenetetrahydrofolate + NADH + H+ (R07168, EC 1.5.1.54). Catalysed by methylenetetrahydrofolate reductase (NADH): CXX93_10800.
  Cyclohexane-1-carboxylate <=> Cyclohexane-1-carbonyl-CoA. Cyclohexane-1-carboxylate + CoA + ATP <=> Cyclohexane-1-carbonyl-CoA + AMP + Diphosphate (R05620, EC 6.2.1.-). Catalysed by cyclohexanecarboxylate-CoA ligase: CXX93_11685.
  3-Oxopropanoate <=> Acetyl-CoA. 3-Oxopropanoate + CoA + NAD+ <=> Acetyl-CoA + CO2 + NADH + H+ (R00705, EC 1.2.1.18, 1.2.1.27). Catalysed by malonate-semialdehyde dehydrogenase (acetylating) / methylmalonate-semialdehyde dehydrogenase: mmsA (CXX93_02900), mmsA (CXX93_08320).
  3-Oxopropanoate <=> Acetyl-CoA. 3-Oxopropanoate + CoA + NADP+ <=> Acetyl-CoA + CO2 + NADPH + H+ (R00706, EC 1.2.1.18). Catalysed by malonate-semialdehyde dehydrogenase (acetylating) / methylmalonate-semialdehyde dehydrogenase: mmsA.
  D-Fructose 6-phosphate <=> D-Fructose 1,6-bisphosphate. ATP + D-Fructose 6-phosphate <=> ADP + D-Fructose 1,6-bisphosphate (R00756, EC 2.7.1.11). Catalysed by ATP-dependent phosphofructokinase / diphosphate-dependent phosphofructokinase: CXX93_08795.
  Benzene <=> Phenol. Benzene + Oxygen + NADH + H+ <=> Phenol + NAD+ + H2O (R10042, EC 1.14.13.244). Catalysed by phenol/toluene 2-monooxygenase (NADH) P3/A3: CXX93_06740; phenol/toluene 2-monooxygenase (NADH) P1/A1: CXX93_06730; phenol/toluene 2-monooxygenase (NADH) P2/A2: CXX93_06735; phenol/toluene 2-monooxygenase (NADH) P4/A4: CXX93_06745; phenol/toluene 2-monooxygenase (NADH) P5/A5: CXX93_06750.
  Phenol <=> Catechol. Phenol + Oxygen + NADH + H+ <=> Catechol + NAD+ + H2O (R10043, EC 1.14.13.244). Catalysed by phenol/toluene 2-monooxygenase (NADH) P3/A3: CXX93_06740; phenol/toluene 2-monooxygenase (NADH) P1/A1: CXX93_06730; phenol/toluene 2-monooxygenase (NADH) P2/A2: CXX93_06735; phenol/toluene 2-monooxygenase (NADH) P4/A4: CXX93_06745; phenol/toluene 2-monooxygenase (NADH) P5/A5: CXX93_06750.
  Acetaldehyde <=> Acetate. Acetaldehyde + NAD+ + H2O <=> Acetate + NADH + H+ (R00710, EC 1.2.1.3). Catalysed by aldehyde dehydrogenase (NAD+): CXX93_00355, CXX93_01615, CXX93_18570.
  Acetaldehyde <=> Acetate. Acetaldehyde + NADP+ + H2O <=> Acetate + NADPH + H+ (R00711, EC 1.2.1.-). Catalysed by aldehyde dehydrogenase: CXX93_01430.
  Glycolate <=> Glyoxylate. Glycolate + Oxygen <=> Glyoxylate + Hydrogen peroxide (R00475, EC 1.1.3.15). Catalysed by glycolate dehydrogenase FAD-linked subunit: CXX93_09885.
  Glycolate <=> Glyoxylate. Glycolate + Acceptor <=> Glyoxylate + Reduced acceptor (R00476, EC 1.1.99.14). Catalysed by glycolate dehydrogenase FAD-linked subunit: CXX93_09885.
  Succinate + 2-Hydroxy-2,4-pentadienoate <=> 2-Hydroxy-6-oxonona-2,4-diene-1,9-dioate. 2-Hydroxy-2,4-pentadienoate + Succinate <=> 2-Hydroxy-6-oxonona-2,4-diene-1,9-dioate + H2O (R02603, EC 3.7.1.14). Catalysed by 2-hydroxy-6-oxonona-2,4-dienedioate hydrolase: CXX93_01855.
  (S)-Malate <=> Glyoxylate. (S)-Malate + CoA <=> Acetyl-CoA + H2O + Glyoxylate (R00472, EC 2.3.3.9). Catalysed by malate synthase: CXX93_11915.
  Pyruvate <=> Phosphoenolpyruvate. ATP + Pyruvate <=> ADP + Phosphoenolpyruvate (R00200, EC 2.7.1.40). Catalysed by pyruvate kinase: pyk (CXX93_11175).
  Phosphoenolpyruvate <=> Enolpyruvoyl-2-diphospho-5'-guanosine. Phosphoenolpyruvate + GTP <=> Enolpyruvoyl-2-diphospho-5'-guanosine + Diphosphate (R12646, EC 2.7.7.105). Catalysed by 2-phospho-L-lactate/phosphoenolpyruvate guanylyltransferase: cofC.
  Enolpyruvoyl-2-diphospho-5'-guanosine + 7,8-Didemethyl-8-hydroxy-5-deazariboflavin <=> Dehydro coenzyme F420-0. Enolpyruvoyl-2-diphospho-5'-guanosine + 7,8-Didemethyl-8-hydroxy-5-deazariboflavin <=> GMP + Dehydro coenzyme F420-0 (R12648, EC 2.7.8.28). Catalysed by LPPG:FO 2-phospho-L-lactate transferase: CXX93_08505.
  Dehydro coenzyme F420-0 <=> Coenzyme F420-0. Coenzyme F420-0 + FMN <=> Dehydro coenzyme F420-0 + Reduced FMN (R12720, EC 1.3.8.17). Catalysed by dehydro coenzyme F420 reductase / coenzyme F420-0:L-glutamate ligase / coenzyme F420-1:gamma-L-glutamate ligase: CXX93_08500.
  Pyruvate <=> Acetyl-CoA. Pyruvate + CoA + NAD+ <=> Acetyl-CoA + CO2 + NADH + H+ (R00209, EC 1.2.1.104). Catalysed by pyruvate dehydrogenase E1 component: aceE (CXX93_10335); dihydrolipoyl dehydrogenase: lpdA (CXX93_00670); pyruvate dehydrogenase E2 component (dihydrolipoyllysine-residue acetyltransferase): sucB (CXX93_10580).
  Succinate semialdehyde <=> Succinate. Succinate semialdehyde + NAD+ + H2O <=> Succinate + NADH + H+ (R00713, EC 1.2.1.16). Catalysed by succinate-semialdehyde dehydrogenase / glutarate-semialdehyde dehydrogenase: CXX93_02410, CXX93_05495, CXX93_08335.
  Succinate semialdehyde <=> Succinate. Succinate semialdehyde + NADP+ + H2O <=> Succinate + NADPH + H+ (R00714, EC 1.2.1.16, 1.2.1.79). Catalysed by succinate-semialdehyde dehydrogenase / glutarate-semialdehyde dehydrogenase: CXX93_02410, CXX93_05495, CXX93_08335.
  (S)-3-Hydroxybutanoyl-CoA <=> Acetoacetyl-CoA. (S)-3-Hydroxybutanoyl-CoA + NADP+ <=> Acetoacetyl-CoA + NADPH + H+ (R01976, EC 1.1.1.157). Catalysed by 3-hydroxybutyryl-CoA dehydrogenase: CXX93_00620, CXX93_08010, CXX93_11690, CXX93_16780.
  4-Methylcatechol <=> 3-Methyl-cis,cis-hexadienedioate. 4-Methylcatechol + Oxygen <=> 3-Methyl-cis,cis-hexadienedioate (R05299, EC 1.13.11.1). Catalysed by catechol 1,2-dioxygenase: catA.
  Oxaloacetate <=> Phosphoenolpyruvate. GTP + Oxaloacetate <=> GDP + Phosphoenolpyruvate + CO2 (R00431, EC 4.1.1.32). Catalysed by phosphoenolpyruvate carboxykinase (GTP): CXX93_04145.
  Oxaloacetate <=> Phosphoenolpyruvate. ITP + Oxaloacetate <=> IDP + Phosphoenolpyruvate + CO2 (R00726, EC 4.1.1.32). Catalysed by phosphoenolpyruvate carboxykinase (GTP): CXX93_04145.
  Adipyl-CoA <=> 5-Carboxy-2-pentenoyl-CoA. Adipyl-CoA + FAD <=> 5-Carboxy-2-pentenoyl-CoA + FADH2 (R06943, EC 1.3.99.-). Catalysed by acyl-CoA dehydrogenase: CXX93_03645.
  L-Glutamate <=> L-Glutamine. 2 L-Glutamate + NADP+ <=> L-Glutamine + 2-Oxoglutarate + NADPH + H+ (R00114, EC 1.4.1.13). Catalysed by glutamate synthase (NADPH) large chain: CXX93_02500; glutamate synthase (NADPH) small chain: gltD.
  L-Glutamate <=> 2-Oxoglutarate. L-Glutamate + NAD+ + H2O <=> 2-Oxoglutarate + Ammonia + NADH + H+ (R00243, EC 1.4.1.2, 1.4.1.3). Catalysed by glutamate dehydrogenase (NAD(P)+): CXX93_05470; glutamate dehydrogenase: CXX93_00905.
  2-Oxoglutarate <=> Succinyl-CoA. 2-Oxoglutarate + CoA + NAD+ <=> Succinyl-CoA + CO2 + NADH + H+ (R08549, EC 1.2.1.105). Catalysed by dihydrolipoyl dehydrogenase: lpdA; multifunctional 2-oxoglutarate metabolism enzyme: kgd (CXX93_15560).
  L-Glutamate <=> 4-Aminobutanoate. L-Glutamate <=> 4-Aminobutanoate + CO2 (R00261, EC 4.1.1.15). Catalysed by glutamate decarboxylase: CXX93_05035.
  L-Glutamate <=> L-Glutamyl-tRNA(Glu). tRNA(Glu) + L-Glutamate + ATP <=> L-Glutamyl-tRNA(Glu) + Diphosphate + AMP (R05578, EC 6.1.1.17). Catalysed by glutamyl-tRNA synthetase: CXX93_04150, CXX93_08900.
  L-Glutamyl-tRNA(Glu) <=> (S)-4-Amino-5-oxopentanoate. L-Glutamyl-tRNA(Glu) + NADPH + H+ <=> (S)-4-Amino-5-oxopentanoate + tRNA(Glu) + NADP+ (R04109, EC 1.2.1.70). Catalysed by glutamyl-tRNA reductase: CXX93_00140.
  (S)-4-Amino-5-oxopentanoate <=> 5-Aminolevulinate. 5-Aminolevulinate <=> (S)-4-Amino-5-oxopentanoate (R02272, EC 5.4.3.8). Catalysed by glutamate-1-semialdehyde 2,1-aminomutase: hemL (CXX93_00100).
  5-Aminolevulinate <=> Porphobilinogen. 2 5-Aminolevulinate <=> Porphobilinogen + 2 H2O (R00036, EC 4.2.1.24). Catalysed by porphobilinogen synthase: CXX93_00125.
  Porphobilinogen <=> Hydroxymethylbilane. 4 Porphobilinogen + H2O <=> Hydroxymethylbilane + 4 Ammonia (R00084, EC 2.5.1.61). Catalysed by hydroxymethylbilane synthase: CXX93_00135.
  Hydroxymethylbilane <=> Uroporphyrinogen III. Hydroxymethylbilane <=> Uroporphyrinogen III + H2O (R03165, EC 4.2.1.75). Catalysed by uroporphyrinogen-III synthase: CXX93_14815; uroporphyrinogen III methyltransferase / synthase: CXX93_00130.
  Uroporphyrinogen III <=> Precorrin 2. 2 S-Adenosyl-L-methionine + Uroporphyrinogen III <=> 2 S-Adenosyl-L-homocysteine + Precorrin 2 (R03194, EC 2.1.1.107). Catalysed by uroporphyrin-III C-methyltransferase / precorrin-2 dehydrogenase / sirohydrochlorin ferrochelatase: cobA (CXX93_14155); uroporphyrinogen III methyltransferase / synthase: CXX93_00130.
  Precorrin 2 <=> Sirohydrochlorin. Precorrin 2 + NAD+ <=> Sirohydrochlorin + NADH + H+ (R03947, EC 1.3.1.76). Catalysed by uroporphyrin-III C-methyltransferase / precorrin-2 dehydrogenase / sirohydrochlorin ferrochelatase: cobA.
  Isocitrate <=> Glyoxylate. Isocitrate <=> Succinate + Glyoxylate (R00479, EC 4.1.3.1). Catalysed by isocitrate/methylisocitrate lyase: CXX93_00625.
  3-Phospho-D-glycerate <=> 3-Phosphonooxypyruvate. 3-Phospho-D-glycerate + NAD+ <=> 3-Phosphonooxypyruvate + NADH + H+ (R01513, EC 1.1.1.95). Catalysed by D-3-phosphoglycerate dehydrogenase / 2-oxoglutarate reductase: CXX93_08865.
  D-Fructose 6-phosphate <=> D-Fructose 1,6-bisphosphate. Diphosphate + D-Fructose 6-phosphate <=> Orthophosphate + D-Fructose 1,6-bisphosphate (R00764, EC 2.7.1.90). Catalysed by ATP-dependent phosphofructokinase / diphosphate-dependent phosphofructokinase: CXX93_08795.
  D-Ribose 5-phosphate <=> 5-Phospho-alpha-D-ribose 1-diphosphate. ATP + D-Ribose 5-phosphate <=> AMP + 5-Phospho-alpha-D-ribose 1-diphosphate (R01049, EC 2.7.6.1). Catalysed by ribose-phosphate pyrophosphokinase: CXX93_17295.
  L-Serine <=> O-Acetyl-L-serine. L-Serine + Acetyl-CoA <=> O-Acetyl-L-serine + CoA (R00586, EC 2.3.1.30). Catalysed by serine O-acetyltransferase: cysE (CXX93_16380).
  Hydrogen sulfide + O-Acetyl-L-serine <=> Acetate + L-Cysteine. O-Acetyl-L-serine + Hydrogen sulfide <=> L-Cysteine + Acetate (R00897, EC 2.5.1.47). Catalysed by cysteine synthase: CXX93_00060, CXX93_19030.
  L-Serine <=> 5,10-Methylenetetrahydromethanopterin. L-Serine + 5,6,7,8-Tetrahydromethanopterin <=> 5,10-Methylenetetrahydromethanopterin + Glycine + H2O (R09099, EC 2.1.2.1). Catalysed by glycine hydroxymethyltransferase: CXX93_15435, CXX93_16625.
  2-Phospho-D-glycerate <=> 3-Phospho-D-glycerate (R01518, EC 5.4.2.11). Catalysed by 2,3-bisphosphoglycerate-dependent phosphoglycerate mutase: gpmA (CXX93_00225).
  alpha-D-Glucose 6-phosphate <=> beta-D-Fructose 6-phosphate (R02740, EC 5.3.1.9). Catalysed by glucose-6-phosphate isomerase: CXX93_18010.
  Toluate <=> cis-1,2-Dihydroxy-4-methylcyclohexa-3,5-diene-1-carboxylate. Toluate + Oxygen + NADPH + H+ <=> cis-1,2-Dihydroxy-4-methylcyclohexa-3,5-diene-1-carboxylate + NADP+ (R05291, EC 1.14.12.-). Catalysed by benzoate/toluate 1,2-dioxygenase subunit alpha: benA; benzoate/toluate 1,2-dioxygenase reductase component: CXX93_01345.
  Benzene-1,2,4-triol <=> 2-Maleylacetate. Benzene-1,2,4-triol + Oxygen <=> 2-Maleylacetate (R03891, EC 1.13.11.37). Catalysed by hydroxyquinol 1,2-dioxygenase: CXX93_13580.
  Benzene-1,2,4-triol <=> 3-Hydroxy-cis,cis-muconate. Benzene-1,2,4-triol + Oxygen <=> 3-Hydroxy-cis,cis-muconate (R04061, EC 1.13.11.37). Catalysed by hydroxyquinol 1,2-dioxygenase: CXX93_13580.
  3,4-Dihydroxybenzoate <=> 3-Carboxy-cis,cis-muconate. 3,4-Dihydroxybenzoate + Oxygen <=> 3-Carboxy-cis,cis-muconate (R01631, EC 1.13.11.3). Catalysed by protocatechuate 3,4-dioxygenase, alpha subunit: pcaG (CXX93_01755); protocatechuate 3,4-dioxygenase, beta subunit: pcaH (CXX93_01760).
  Formate <=> CO2. Formate + NAD+ <=> H+ + CO2 + NADH (R00519, EC 1.17.1.9). Catalysed by formate dehydrogenase major subunit: CXX93_08205, CXX93_08210.
  4-Hydroxybenzoate <=> 3,4-Dihydroxybenzoate. 4-Hydroxybenzoate + Oxygen + NADPH + H+ <=> 3,4-Dihydroxybenzoate + NADP+ + H2O (R01298, EC 1.14.13.2). Catalysed by p-hydroxybenzoate 3-monooxygenase: CXX93_17240.
  Benzoate <=> (1R,6S)-1,6-Dihydroxycyclohexa-2,4-diene-1-carboxylate. Benzoate + NADPH + H+ + Oxygen <=> (1R,6S)-1,6-Dihydroxycyclohexa-2,4-diene-1-carboxylate + NADP+ (R05622, EC 1.14.12.10). Catalysed by benzoate/toluate 1,2-dioxygenase subunit alpha: benA; benzoate/toluate 1,2-dioxygenase reductase component: CXX93_01345.
  Formaldehyde <=> Formate. 2 Formaldehyde + H2O <=> Formate + Methanol (R00614, EC 1.2.98.1). Catalysed by formaldehyde dismutase / methanol dehydrogenase: mdo (CXX93_15365).
  S-(Hydroxymethyl)glutathione <=> S-Formylglutathione. S-(Hydroxymethyl)glutathione + NAD+ <=> S-Formylglutathione + NADH + H+ (R06983, EC 1.1.1.284). Catalysed by S-(hydroxymethyl)glutathione dehydrogenase / alcohol dehydrogenase: CXX93_10280.
  Toluene <=> o-Cresol. Toluene + Oxygen + NADH + H+ <=> o-Cresol + NAD+ + H2O (R03560, EC 1.14.13.243). Catalysed by phenol/toluene 2-monooxygenase (NADH) P3/A3: CXX93_06740; phenol/toluene 2-monooxygenase (NADH) P1/A1: CXX93_06730; phenol/toluene 2-monooxygenase (NADH) P2/A2: CXX93_06735; phenol/toluene 2-monooxygenase (NADH) P4/A4: CXX93_06745; phenol/toluene 2-monooxygenase (NADH) P5/A5: CXX93_06750.
  o-Cresol <=> 2,3-Dihydroxytoluene. o-Cresol + Oxygen + NADH + H+ <=> 2,3-Dihydroxytoluene + NAD+ + H2O (R03608, EC 1.14.13.243). Catalysed by phenol/toluene 2-monooxygenase (NADH) P3/A3: CXX93_06740; phenol/toluene 2-monooxygenase (NADH) P1/A1: CXX93_06730; phenol/toluene 2-monooxygenase (NADH) P2/A2: CXX93_06735; phenol/toluene 2-monooxygenase (NADH) P4/A4: CXX93_06745; phenol/toluene 2-monooxygenase (NADH) P5/A5: CXX93_06750.
  L-Aspartate 4-semialdehyde <=> (2S,4S)-4-Hydroxy-2,3,4,5-tetrahydrodipicolinate. L-Aspartate 4-semialdehyde + Pyruvate <=> (2S,4S)-4-Hydroxy-2,3,4,5-tetrahydrodipicolinate + H2O (R10147, EC 4.3.3.7). Catalysed by 4-hydroxy-tetrahydrodipicolinate synthase: dapA (CXX93_13945), dapA (CXX93_17140).
  Ectoine <=> 5-Hydroxyectoine. Ectoine + 2-Oxoglutarate + Oxygen <=> 5-Hydroxyectoine + Succinate + CO2 (R08050, EC 1.14.11.55). Catalysed by ectoine hydroxylase: thpD (CXX93_02050).
  Pimeloyl-CoA <=> 6-Carboxyhex-2-enoyl-CoA. Pimeloyl-CoA + NAD+ <=> 6-Carboxyhex-2-enoyl-CoA + NADH + H+ (R05311, EC 1.3.1.62). Catalysed by pimeloyl-CoA dehydrogenase large subunit: CXX93_00815; pimeloyl-CoA dehydrogenase small subunit: CXX93_00820.
  3-Hydroxypimeloyl-CoA <=> 3-Oxopimeloyl-CoA. 3-Hydroxypimeloyl-CoA + NAD+ <=> 3-Oxopimeloyl-CoA + NADH + H+ (R05305, EC 1.1.1.35). Catalysed by 3-hydroxyacyl-CoA dehydrogenase / enoyl-CoA hydratase / 3-hydroxybutyryl-CoA epimerase: CXX93_04015.
  3-Oxopimeloyl-CoA <=> Glutaryl-CoA. 3-Oxopimeloyl-CoA + CoA <=> Glutaryl-CoA + Acetyl-CoA (R05586, EC 2.3.1.16). Catalysed by acetyl-CoA acyltransferase: CXX93_00540, CXX93_14790.
  (S)-Allantoin <=> Allantoate. (S)-Allantoin + H2O <=> Allantoate (R02425, EC 3.5.2.5). Catalysed by allantoinase: allB (CXX93_15050).
  Urea <=> HCO3- + Ammonia. Urea + 2 H2O <=> HCO3- + 2 Ammonia (R13420, EC 3.5.1.5). Catalysed by urease subunit beta: CXX93_17590; urease subunit gamma: CXX93_17595.
  Ammonia <=> L-Glutamine. ATP + L-Glutamate + Ammonia <=> ADP + Orthophosphate + L-Glutamine (R00253, EC 6.3.1.2). Catalysed by glutamine synthetase: glnA (CXX93_10455), glnA (CXX93_10515).
  (S)-Ureidoglycine <=> (S)-Ureidoglycolate. (S)-Ureidoglycine + H2O <=> (S)-Ureidoglycolate + Ammonia (R05554, EC 3.5.3.26). Catalysed by (S)-ureidoglycine aminohydrolase: CXX93_15035.
  (S)-Allantoin <=> (R)(-)-Allantoin (R03925, EC 5.1.99.3). Catalysed by allantoin racemase: CXX93_15040.
  Acrylic acid <=> Acrylamide. Acrylic acid + Ammonia <=> Acrylamide + H2O (R05551, EC 3.5.1.4). Catalysed by amidase: CXX93_00810, CXX93_02405.
  3'-Phosphoadenylyl sulfate <=> Adenylyl sulfate. 3'-Phosphoadenylyl sulfate + H2O <=> Adenylyl sulfate + Orthophosphate (R00508, EC 3.1.3.7). Catalysed by 3'(2'), 5'-bisphosphate nucleotidase: CXX93_18035; bifunctional oligoribonuclease and PAP phosphatase NrnA: CXX93_14095.
  O-Succinyl-L-homoserine + Hydrogen sulfide <=> L-Homocysteine + Succinate (R01288, EC 2.5.1.48, 2.5.1.-). Catalysed by cystathionine gamma-synthase: CXX93_16725; O-succinylhomoserine sulfhydrylase: CXX93_05725.
  Hydrogen sulfide <=> Polysulfide. n Hydrogen sulfide + n Quinone <=> Polysulfide + n Hydroquinone (R10152, EC 1.8.5.4). Catalysed by sulfide:quinone oxidoreductase: CXX93_04655.
  3-Oxoadipate <=> 2-Maleylacetate. 3-Oxoadipate + NAD+ <=> 2-Maleylacetate + NADH + H+ (R02988, EC 1.3.1.32). Catalysed by maleylacetate reductase: CXX93_13575.
  3-Oxoadipate <=> 2-Maleylacetate. 3-Oxoadipate + NADP+ <=> 2-Maleylacetate + NADPH + H+ (R02989, EC 1.3.1.32). Catalysed by maleylacetate reductase: CXX93_13575.
  3-Oxoadipate <=> 3-Oxoadipyl-CoA. Succinyl-CoA + 3-Oxoadipate <=> Succinate + 3-Oxoadipyl-CoA (R02990, EC 2.8.3.6). Catalysed by 3-oxoadipate CoA-transferase, alpha subunit: CXX93_06710; 3-oxoadipate CoA-transferase, beta subunit: CXX93_06715.
  Thiosulfate <=> Sulfite. Thiosulfate + Cyanide ion <=> Sulfite + Thiocyanate (R01931, EC 2.8.1.1). Catalysed by thiosulfate/3-mercaptopyruvate sulfurtransferase: CXX93_05330, CXX93_06760, CXX93_15805.
  D-Glucose 1-phosphate <=> UDP-glucose. UTP + D-Glucose 1-phosphate <=> Diphosphate + UDP-glucose (R00289, EC 2.7.7.9). Catalysed by UTP--glucose-1-phosphate uridylyltransferase: CXX93_17735.
  O-Phospho-L-serine <=> L-Serine. O-Phospho-L-serine + H2O <=> L-Serine + Orthophosphate (R00582, EC 3.1.3.3). Catalysed by phosphoserine phosphatase: serB (CXX93_08595).
  Ethanol <=> Acetaldehyde. Ethanol + NAD+ <=> Acetaldehyde + NADH + H+ (R00754, EC 1.1.1.1). Catalysed by S-(hydroxymethyl)glutathione dehydrogenase / alcohol dehydrogenase: CXX93_10280; alcohol dehydrogenase, propanol-preferring: CXX93_04905.
  D-Fructose 1-phosphate <=> Glycerone phosphate. D-Fructose 1-phosphate <=> Glycerone phosphate + D-Glyceraldehyde (R02568, EC 4.1.2.13). Catalysed by fructose-bisphosphate aldolase, class II: CXX93_05630.
  beta-D-Glucose <=> beta-D-Glucose 6-phosphate. ATP + beta-D-Glucose <=> ADP + beta-D-Glucose 6-phosphate (R01600, EC 2.7.1.2). Catalysed by glucokinase: CXX93_10745.
  beta-D-Glucose <=> beta-D-Glucose 6-phosphate. Polyphosphate + beta-D-Glucose <=> Polyphosphate + beta-D-Glucose 6-phosphate (R02187, EC 2.7.1.63). Catalysed by polyphosphate glucokinase: CXX93_13590.
  alpha-D-Glucose <=> alpha-D-Glucose 6-phosphate. ATP + alpha-D-Glucose <=> ADP + alpha-D-Glucose 6-phosphate (R01786, EC 2.7.1.2). Catalysed by glucokinase: CXX93_10745.
  alpha-D-Glucose <=> alpha-D-Glucose 6-phosphate. Polyphosphate + alpha-D-Glucose <=> Polyphosphate + alpha-D-Glucose 6-phosphate (R02189, EC 2.7.1.63). Catalysed by polyphosphate glucokinase: CXX93_13590.
  D-Glucose 1-phosphate <=> alpha-D-Glucose 6-phosphate (R00959, EC 5.4.2.2). Catalysed by phosphoglucomutase: CXX93_07965.
  Butanal <=> Butanoyl-CoA. Butanal + CoA + NAD+ <=> Butanoyl-CoA + NADH + H+ (R01172, EC 1.2.1.10). Catalysed by acetaldehyde dehydrogenase: CXX93_11330.
  Benzoyl phosphate <=> Benzoate. Benzoyl phosphate + H2O <=> Benzoate + Orthophosphate (R01421, EC 3.6.1.7). Catalysed by acylphosphatase: CXX93_14440.
  Cholesterol <=> Cholest-4-en-3-one. Cholesterol + Oxygen <=> Cholest-4-en-3-one + Hydrogen peroxide (R01459, EC 1.1.3.6). Catalysed by cholesterol oxidase: CXX93_16385.
